Generated by homology with MetaCyc database (JunGeng/Microbiota-D3): L-tyrosine biosynthesis I
Organism: Haemophilus haemolyticus
3 reactions and 3 genes.

1. chorismate mutase, EC 5.4.99.5
   chorismate <-> prephenate  (system)
   Genes: WP_005635006.1 or WP_075564418.1
   Rhea 13900; KEGG R01715

2. prephenate dehydrogenase, EC 1.3.1.12
   NAD+ + prephenate -> CO2 + NADH + 3-(4-hydroxyphenyl)pyruvate  (system)
   Genes: WP_075564418.1
   Rhea 13870; KEGG R01728

3. L-tyrosine transaminase;tyrosine aminotransferase;L-tyrosine:2-oxoglutarate aminotransferase, EC 2.6.1.27, 2.6.1.5, 2.6.1.57
   2-oxoglutarate + L-tyrosine <-> L-glutamate + 3-(4-hydroxyphenyl)pyruvate  (system)
   Genes: WP_005645322.1
   Rhea 15096; KEGG R00734

Genes: WP_005635006.1, WP_075564418.1, WP_005645322.1